Pathway: Microbial metabolism in diverse environments - Chlamydia trachomatis L1/1322/p2
KEGG pathway ctrp01120
Organism: Chlamydia trachomatis L1/1322/p2 (Prokaryotes > Bacteria > Chlamydiota > Chlamydia)
Derived from the reference map by orthology, which does not show that the pathway is active here.
Class: Pathway map

Pentose phosphate pathway, oxidative phase, glucose-6P => ribulose-5P (module M00006, complete in this genome)
Step 1: beta-D-Glucose 6-phosphate <=> D-Glucono-1,5-lactone 6-phosphate. beta-D-Glucose 6-phosphate + NADP+ <=> D-Glucono-1,5-lactone 6-phosphate + NADPH + H+ (R02736, EC 1.1.1.363, 1.1.1.49). Catalysed by glucose-6-phosphate 1-dehydrogenase: L11322_00187. Alternatively: beta-D-Glucose 6-phosphate + NAD+ <=> D-Glucono-1,5-lactone 6-phosphate + NADH + H+ (R10907, EC 1.1.1.363). Catalysed by glucose-6-phosphate 1-dehydrogenase: L11322_00187.
Step 2: D-Glucono-1,5-lactone 6-phosphate <=> 6-Phospho-D-gluconate. D-Glucono-1,5-lactone 6-phosphate + H2O <=> 6-Phospho-D-gluconate (R02035, EC 3.1.1.31). Catalysed by 6-phosphogluconolactonase: L11322_00188.
Step 3: 6-Phospho-D-gluconate <=> D-Ribulose 5-phosphate. 6-Phospho-D-gluconate + NADP+ <=> D-Ribulose 5-phosphate + CO2 + NADPH + H+ (R01528, EC 1.1.1.44). Catalysed by 6-phosphogluconate dehydrogenase: L11322_00066. Alternatively: 6-Phospho-D-gluconate + NAD+ <=> D-Ribulose 5-phosphate + CO2 + NADH + H+ (R10221, EC 1.1.1.343). Catalysed by 6-phosphogluconate dehydrogenase: L11322_00066.

Pentose phosphate pathway, non-oxidative phase, fructose-6P => ribose-5P (module M00007, complete in this genome)
Step 1: D-Fructose 6-phosphate + D-Glyceraldehyde 3-phosphate <=> D-Erythrose 4-phosphate + D-Xylulose 5-phosphate (R01067, EC 2.2.1.1). Catalysed by transketolase: L11322_00798.
Step 2: D-Erythrose 4-phosphate + D-Fructose 6-phosphate <=> Sedoheptulose 7-phosphate + D-Glyceraldehyde 3-phosphate. Reaction R08575. No gene is listed for this step.
Step 3: Sedoheptulose 7-phosphate + D-Glyceraldehyde 3-phosphate <=> D-Ribose 5-phosphate + D-Xylulose 5-phosphate (R01641, EC 2.2.1.1). Catalysed by transketolase: L11322_00798.
Step 4: D-Xylulose 5-phosphate <=> D-Ribulose 5-phosphate. D-Ribulose 5-phosphate <=> D-Xylulose 5-phosphate (R01529, EC 5.1.3.1). Catalysed by ribulose-phosphate 3-epimerase: L11322_00123.
Step 5: D-Ribulose 5-phosphate <=> D-Ribose 5-phosphate. Reaction R01056. No gene is listed for this step.

Pentose phosphate pathway (Pentose phosphate cycle) (module M00004, partly present)
Step 1: beta-D-Glucose 6-phosphate <=> D-Glucono-1,5-lactone 6-phosphate. Reaction R02736 (L11322_00187), as in step 1 of module M00006. Alternatively: Reaction R10907 (L11322_00187), as in step 1 of module M00006.
Step 2: D-Glucono-1,5-lactone 6-phosphate <=> 6-Phospho-D-gluconate. Reaction R02035 (L11322_00188), as in step 2 of module M00006.
Step 3: 6-Phospho-D-gluconate <=> D-Ribulose 5-phosphate. Reaction R01528 (L11322_00066), as in step 3 of module M00006. Alternatively: Reaction R10221 (L11322_00066), as in step 3 of module M00006.
Step 4: D-Ribulose 5-phosphate <=> D-Xylulose 5-phosphate. Reaction R01529 (L11322_00123), as in step 4 of module M00007.
Step 5: From the product of step 3: D-Ribulose 5-phosphate <=> D-Ribose 5-phosphate. Reaction R01056. No gene is listed for this step.
Step 6: D-Ribose 5-phosphate + D-Xylulose 5-phosphate <=> Sedoheptulose 7-phosphate + D-Glyceraldehyde 3-phosphate. Reaction R01641 (L11322_00798), as in step 3 of module M00007.
Step 7: Sedoheptulose 7-phosphate + D-Glyceraldehyde 3-phosphate <=> D-Erythrose 4-phosphate + D-Fructose 6-phosphate. Reaction R08575. No gene is listed for this step.
Step 8: D-Erythrose 4-phosphate + D-Xylulose 5-phosphate <=> D-Fructose 6-phosphate + D-Glyceraldehyde 3-phosphate. Reaction R01067 (L11322_00798), as in step 1 of module M00007.
Step 9: D-Fructose 6-phosphate <=> alpha-D-Glucose 6-phosphate. alpha-D-Glucose 6-phosphate <=> D-Fructose 6-phosphate (R13199, EC 5.3.1.9). Catalysed by glucose-6-phosphate isomerase: L11322_00392.
Step 10: alpha-D-Glucose 6-phosphate <=> beta-D-Glucose 6-phosphate (R02739, EC 5.3.1.9). Catalysed by glucose-6-phosphate isomerase: L11322_00392.

Further reactions
* Acetyl-CoA <=> Malonyl-CoA. ATP + Acetyl-CoA + HCO3- <=> ADP + Orthophosphate + Malonyl-CoA (R00742, EC 6.4.1.2). Catalysed by acetyl-CoA carboxylase, biotin carboxylase subunit: L11322_00126; acetyl-CoA carboxylase carboxyl transferase subunit alpha: L11322_00271; acetyl-CoA carboxylase carboxyl transferase subunit beta: L11322_00299; acetyl-CoA carboxylase biotin carboxyl carrier protein: L11322_00125.
* Succinate <=> Fumarate. Quinone + Succinate <=> Hydroquinone + Fumarate (R02164, EC 1.3.5.1). Catalysed by succinate dehydrogenase flavoprotein subunit: L11322_00620; succinate dehydrogenase iron-sulfur subunit: L11322_00619; succinate dehydrogenase cytochrome b subunit: L11322_00621.
* Fumarate <=> (S)-Malate. (S)-Malate <=> Fumarate + H2O (R01082, EC 4.2.1.2). Catalysed by fumarate hydratase, class II: L11322_00912.
* Oxaloacetate <=> (S)-Malate. (S)-Malate + NAD+ <=> Oxaloacetate + NADH + H+ (R00342, EC 1.1.1.37). Catalysed by malate dehydrogenase: L11322_00390.
* Succinate <=> Succinyl-CoA. ATP + Succinate + CoA <=> ADP + Orthophosphate + Succinyl-CoA (R00405, EC 6.2.1.5). Catalysed by succinyl-CoA synthetase alpha subunit: L11322_00875; succinyl-CoA synthetase beta subunit: L11322_00874.
* 3-Phospho-D-glycerate <=> 3-Phospho-D-glyceroyl phosphate. ATP + 3-Phospho-D-glycerate <=> ADP + 3-Phospho-D-glyceroyl phosphate (R01512, EC 2.7.2.3). Catalysed by phosphoglycerate kinase: L11322_00733.
* D-Glyceraldehyde 3-phosphate <=> Glycerone phosphate (R01015, EC 5.3.1.1). Catalysed by triosephosphate isomerase (TIM): L11322_00338.
* D-Glyceraldehyde 3-phosphate + Glycerone phosphate <=> D-Fructose 1,6-bisphosphate. D-Fructose 1,6-bisphosphate <=> Glycerone phosphate + D-Glyceraldehyde 3-phosphate (R01068, EC 4.1.2.13). Catalysed by fructose-bisphosphate aldolase, class I: L11322_00219.
* D-Erythrose 4-phosphate + Glycerone phosphate <=> Sedoheptulose 1,7-bisphosphate. Sedoheptulose 1,7-bisphosphate <=> Glycerone phosphate + D-Erythrose 4-phosphate (R01829, EC 4.1.2.13). Catalysed by fructose-bisphosphate aldolase, class I: L11322_00219.
* Glycine <=> L-Serine. 5,10-Methylenetetrahydrofolate + Glycine + H2O <=> Tetrahydrofolate + L-Serine (R00945, EC 2.1.2.1). Catalysed by glycine hydroxymethyltransferase: L11322_00451.
* 2-Phospho-D-glycerate <=> Phosphoenolpyruvate. 2-Phospho-D-glycerate <=> Phosphoenolpyruvate + H2O (R00658, EC 4.2.1.11). Catalysed by enolase 1/2/3: L11322_00615.
* 10-Formyltetrahydrofolate <=> 5,10-Methenyltetrahydrofolate. 5,10-Methenyltetrahydrofolate + H2O <=> 10-Formyltetrahydrofolate + H+ (R01655, EC 3.5.4.9). Catalysed by methylenetetrahydrofolate dehydrogenase (NADP+) / methenyltetrahydrofolate cyclohydrolase: L11322_00081.
* 5,10-Methenyltetrahydrofolate <=> 5,10-Methylenetetrahydrofolate. 5,10-Methylenetetrahydrofolate + NADP+ <=> 5,10-Methenyltetrahydrofolate + NADPH (R01220, EC 1.5.1.5). Catalysed by methylenetetrahydrofolate dehydrogenase (NADP+) / methenyltetrahydrofolate cyclohydrolase: L11322_00081.
* (2R)-3-Sulfolactate <=> 3-Sulfopyruvate. (2R)-3-Sulfolactate + NAD+ <=> 3-Sulfopyruvate + NADH + H+ (R07136, EC 1.1.1.37). Catalysed by malate dehydrogenase: L11322_00390.
* L-Aspartate <=> 4-Phospho-L-aspartate. ATP + L-Aspartate <=> ADP + 4-Phospho-L-aspartate (R00480, EC 2.7.2.4). Catalysed by aspartate kinase: L11322_00376.
* 4-Phospho-L-aspartate <=> L-Aspartate 4-semialdehyde. L-Aspartate 4-semialdehyde + Orthophosphate + NADP+ <=> 4-Phospho-L-aspartate + NADPH + H+ (R02291, EC 1.2.1.11). Catalysed by aspartate-semialdehyde dehydrogenase: L11322_00377.
* D-Fructose 6-phosphate <=> D-Fructose 1,6-bisphosphate. ATP + D-Fructose 6-phosphate <=> ADP + D-Fructose 1,6-bisphosphate (R00756, EC 2.7.1.11). Catalysed by 6-phosphofructokinase 1: L11322_00207.
* Sulfite <=> Hydrogen sulfide. Hydrogen sulfide + 3 NADP+ + 3 H2O <=> Sulfite + 3 NADPH + 3 H+ (R00858, EC 1.8.1.2). Catalysed by sulfite reductase (NADPH) flavoprotein alpha-component: L11322_00454.
* Pyruvate <=> Phosphoenolpyruvate. ATP + Pyruvate <=> ADP + Phosphoenolpyruvate (R00200, EC 2.7.1.40). Catalysed by pyruvate kinase: L11322_00343.
* Pyruvate <=> Acetyl-CoA. Pyruvate + CoA + NAD+ <=> Acetyl-CoA + CO2 + NADH + H+ (R00209, EC 1.2.1.104). Catalysed by pyruvate dehydrogenase E1 component subunit alpha: L11322_00251; pyruvate dehydrogenase E1 component subunit beta: L11322_00252; dihydrolipoyl dehydrogenase: L11322_00585; pyruvate dehydrogenase E2 component (dihydrolipoyllysine-residue acetyltransferase): L11322_00253.
* Oxaloacetate <=> Phosphoenolpyruvate. GTP + Oxaloacetate <=> GDP + Phosphoenolpyruvate + CO2 (R00431, EC 4.1.1.32). Catalysed by phosphoenolpyruvate carboxykinase (GTP): L11322_00751.
* Oxaloacetate <=> Phosphoenolpyruvate. ITP + Oxaloacetate <=> IDP + Phosphoenolpyruvate + CO2 (R00726, EC 4.1.1.32). Catalysed by phosphoenolpyruvate carboxykinase (GTP): L11322_00751.
* 2-Oxoglutarate <=> Succinyl-CoA. 2-Oxoglutarate + CoA + NAD+ <=> Succinyl-CoA + CO2 + NADH + H+ (R08549, EC 1.2.1.105). Catalysed by 2-oxoglutarate dehydrogenase E1 component: L11322_00056; dihydrolipoyl dehydrogenase: L11322_00585; 2-oxoglutarate dehydrogenase E2 component (dihydrolipoamide succinyltransferase): L11322_00057, L11322_00415.
* L-Glutamate <=> L-Glutamyl-tRNA(Glu). tRNA(Glu) + L-Glutamate + ATP <=> L-Glutamyl-tRNA(Glu) + Diphosphate + AMP (R05578, EC 6.1.1.17). Catalysed by glutamyl-tRNA synthetase: L11322_00465.
* L-Glutamyl-tRNA(Glu) <=> (S)-4-Amino-5-oxopentanoate. L-Glutamyl-tRNA(Glu) + NADPH + H+ <=> (S)-4-Amino-5-oxopentanoate + tRNA(Glu) + NADP+ (R04109, EC 1.2.1.70). Catalysed by glutamyl-tRNA reductase: L11322_00697.
* (S)-4-Amino-5-oxopentanoate <=> 5-Aminolevulinate. 5-Aminolevulinate <=> (S)-4-Amino-5-oxopentanoate (R02272, EC 5.4.3.8). Catalysed by glutamate-1-semialdehyde 2,1-aminomutase: L11322_00214.
* 5-Aminolevulinate <=> Porphobilinogen. 2 5-Aminolevulinate <=> Porphobilinogen + 2 H2O (R00036, EC 4.2.1.24). Catalysed by porphobilinogen synthase: L11322_00665.
* Porphobilinogen <=> Hydroxymethylbilane. 4 Porphobilinogen + H2O <=> Hydroxymethylbilane + 4 Ammonia (R00084, EC 2.5.1.61). Catalysed by hydroxymethylbilane synthase: L11322_00305.
* Hydroxymethylbilane <=> Uroporphyrinogen III. Hydroxymethylbilane <=> Uroporphyrinogen III + H2O (R03165, EC 4.2.1.75). Catalysed by uroporphyrinogen-III synthase: L11322_00452.
* D-Fructose 6-phosphate <=> D-Fructose 1,6-bisphosphate. Diphosphate + D-Fructose 6-phosphate <=> Orthophosphate + D-Fructose 1,6-bisphosphate (R00764, EC 2.7.1.90). Catalysed by diphosphate-dependent phosphofructokinase: L11322_00209.
* L-Serine <=> 5,10-Methylenetetrahydromethanopterin. L-Serine + 5,6,7,8-Tetrahydromethanopterin <=> 5,10-Methylenetetrahydromethanopterin + Glycine + H2O (R09099, EC 2.1.2.1). Catalysed by glycine hydroxymethyltransferase: L11322_00451.
* 2-Phospho-D-glycerate <=> 3-Phospho-D-glycerate (R01518, EC 5.4.2.11). Catalysed by 2,3-bisphosphoglycerate-dependent phosphoglycerate mutase: L11322_00763.
* alpha-D-Glucose 6-phosphate <=> beta-D-Fructose 6-phosphate (R02740, EC 5.3.1.9). Catalysed by glucose-6-phosphate isomerase: L11322_00392.
* 4-Hydroxybenzoate <=> Phenol. 4-Hydroxybenzoate <=> Phenol + CO2 (R01238, EC 4.1.1.61). Catalysed by flavin prenyltransferase: L11322_00224; 4-hydroxybenzoate decarboxylase subunit C: L11322_00086.
* L-Aspartate 4-semialdehyde <=> (2S,4S)-4-Hydroxy-2,3,4,5-tetrahydrodipicolinate. L-Aspartate 4-semialdehyde + Pyruvate <=> (2S,4S)-4-Hydroxy-2,3,4,5-tetrahydrodipicolinate + H2O (R10147, EC 4.3.3.7). Catalysed by 4-hydroxy-tetrahydrodipicolinate synthase: L11322_00375.
* 3'-Phosphoadenylyl sulfate <=> Adenylyl sulfate. 3'-Phosphoadenylyl sulfate + H2O <=> Adenylyl sulfate + Orthophosphate (R00508, EC 3.1.3.7). Catalysed by 3'(2'), 5'-bisphosphate nucleotidase: L11322_00823.
* D-Fructose 1-phosphate <=> Glycerone phosphate. D-Fructose 1-phosphate <=> Glycerone phosphate + D-Glyceraldehyde (R02568, EC 4.1.2.13). Catalysed by fructose-bisphosphate aldolase, class I: L11322_00219.
* LL-2,6-Diaminoheptanedioate <=> meso-2,6-Diaminoheptanedioate (R02735, EC 5.1.1.7). Catalysed by diaminopimelate epimerase: L11322_00449.
* 2,3,4,5-Tetrahydrodipicolinate <=> (2S,4S)-4-Hydroxy-2,3,4,5-tetrahydrodipicolinate. 2,3,4,5-Tetrahydrodipicolinate + NAD+ + H2O <=> (2S,4S)-4-Hydroxy-2,3,4,5-tetrahydrodipicolinate + NADH + H+ (R04198, EC 1.17.1.8). Catalysed by 4-hydroxy-tetrahydrodipicolinate reductase: L11322_00378.
* 2,3,4,5-Tetrahydrodipicolinate <=> (2S,4S)-4-Hydroxy-2,3,4,5-tetrahydrodipicolinate. 2,3,4,5-Tetrahydrodipicolinate + NADP+ + H2O <=> (2S,4S)-4-Hydroxy-2,3,4,5-tetrahydrodipicolinate + NADPH + H+ (R04199, EC 1.17.1.8). Catalysed by 4-hydroxy-tetrahydrodipicolinate reductase: L11322_00378.

Modules complete in this genome
* Pentose phosphate pathway, oxidative phase, glucose-6P => ribulose-5P (M00006)
* Pentose phosphate pathway, non-oxidative phase, fructose-6P => ribose-5P (M00007)
